One subsystem of 1343064.4 (emmamglass/PATHGENN), a genome-scale metabolic model of Staphylococcus aureus subsp. aureus ST772-MRSA-V: 24 reactions and 26 genes.
The model file names no subsystems; reactions are grouped by the subsystem or pathway that their identifiers have in BiGG, VMH, KEGG or MetaCyc, so a group may be only a fragment of its pathway.
The model names genes by KEGG entries, such as saun:SAKOR_00355. These are probably homologs, not this organism's own genes.

reaction | equation | compartment | EC | gene rule | PMID
L-Cystine L-Cysteine-Lyase (Deaminating) | L-Cystine + H2O ⇌ Thiocysteine + NH3 + Pyruvate | cytosol | 4.4.1.1, 4.4.1.8 | saun:SAKOR_00355 or fia:NA23_01565 or sac:SACOL0503 | -
Serine Acetyltransferase | Acetyl-CoA + L-Serine ⇌ O-Acetyl-L-serine + CoA | cytosol | 2.3.1.30 | mem:Memar_0453 or cnr:EB819_08515 or saut:SAI1T1_2004060 | -
Cysteine Synthase | H2S + O-Acetyl-L-serine → Acetate + L-Cysteine | cytosol | 2.5.1.47, 2.5.1.65 | sesp:BN6_39490 or carc:NY10_1407 or sau:SA0471 | -
L-Cysteine Hydrogen-Sulfide-Lyase (Deaminating; Pyruvate-Forming) | H2O + L-Cysteine → NH3 + Pyruvate + H+ + H2S | cytosol | 4.1.99.1, 4.4.1.1, 4.4.1.28 | saun:SAKOR_00355 or fia:NA23_01565 or sac:SACOL0503 | -
CGT | L-Glutamate + Mercaptopyruvate ⇌ 2-Oxoglutarate + L-Cysteine | cytosol | 2.6.1.1, 2.6.1.3 | tphg:FUT81_09625 | -
2-keto-4-methylthiobutyrate transamination | 4-methylthio 2-oxobutyrate + L-Glutamate ⇌ 2-Oxoglutarate + L-Methionine | cytosol | 2.6.1.5, 2.6.1.57 | suj:SAA6159_02456 or mdv:C5Q96_00430 | -
L-Cysteate:2-oxoglutarate aminotransferase | L-Cysteate + 2-Oxoglutarate ⇌ 3-Sulfopyruvate + L-Glutamate | cytosol | 2.6.1.1 | tphg:FUT81_09625 | -
3-Sulfino-L-Alanine:2-Oxoglutarate Aminotransferase | 3-Sulfinoalanine + 2-Oxoglutarate ⇌ 3-Sulfinopyruvate + L-Glutamate | cytosol | 2.6.1.1 | tphg:FUT81_09625 | -
Methionine Adenosyltransferase | H2O + ATP + L-Methionine → Phosphate + PPi + S-Adenosyl-L-methionine + H+ | cytosol | 2.5.1.6 | sam:MW1728 | -
DNA (cytosine-5-)-methyltransferase | DNA cytosine + S-Adenosyl-L-methionine ⇌ DNA 5-methylcytosine + S-Adenosyl-homocysteine + H+ | cytosol | 2.1.1.37 | ank:AnaeK_3948 | -
S-Adenosyl-L-homocysteine homocysteinylribohydrolase | H2O + S-Adenosyl-homocysteine ⇌ S-Ribosylhomocysteine + Adenine | cytosol | 3.2.2.9 | sau:SA1427 | -
5'-methylthioadenosine nucleosidase | 5-Methylthioadenosine + H2O ⇌ 5-Methylthio-D-ribose + Adenine | cytosol | 3.2.2.16, 3.2.2.9 | sau:SA1427 | -
S-(5-deoxy-D-ribos-5-yl)-L-homocysteine homocysteine-lyase[(4S)-4,5-dihydroxypentan-2,3-dione-forming] | S-Ribosylhomocysteine → N-(3-Oxododecanoyl)homoserine lactone + Homocysteine | cytosol | 4.4.1.21 | sau:SA1936 | -
5-Methyltetrahydropteroyltriglutamate---Homocysteine S-Methyltransferase | 5-Methyltetrahydropteroyltri-L-glutamate + Homocysteine → Tetrahydropteroyltri-L-glutamate + L-Methionine | cytosol | 2.1.1.14 | sam:MW0332 | -
L-methionine:oxidized-thioredoxin S-oxidoreductase | H2O + L-Methionine + trdox ⇌ L-Methionine S-oxide + trdrd | cytosol | 1.8.4.13, 1.8.4.14 | sam:MW1661 | -
5-Methyltetrahydrofolate:L-homocysteine S-methyltransferase | 5-Methyltetrahydrofolate + Homocysteine ⇌ L-Methionine + Tetrahydrofolate | cytosol | 2.1.1.13 | sagr:SAIL_20510 or daa:AKL17_2636 | -
O-Acetyl-L-Homoserine Succinate-Lyase (Adding Cysteine) | L-Cysteine + O-Acetyl-L-homoserine → Acetate + H+ + Cystathionine | cytosol | 2.5.1.48 | saun:SAKOR_00356 | -
O-Succinylhomoserine (Thiol)-Lyase | L-Cysteine + O-Succinyl-L-homoserine → Succinate + H+ + (2R)-2-azaniumyl-4-{[(2R)-2-azaniumyl-2-carboxylatoethyl]sulfanyl}butanoate | cytosol | 2.5.1.48, 4.2.99.9 | saun:SAKOR_00356 | -
Beta-cystathionase | (2R)-2-azaniumyl-4-{[(2R)-2-azaniumyl-2-carboxylatoethyl]sulfanyl}butanoate + H2O → Homocysteine + NH3 + Pyruvate | cytosol | 4.4.1.8 | saun:SAKOR_00355 or fia:NA23_01565 | -
3-Mercaptolactate:NAD+ oxidoreductase | 3-Mercaptolactate + NAD ⇌ Mercaptopyruvate + NADH + H+ | cytosol | 1.1.1.27 | sam:MW2521 or sau:SA0232 | -
Homoserine O-Succinyltransferase | Succinyl-CoA + L-Homoserine → O-Succinyl-L-homoserine + CoA | cytosol | 2.3.1.46 | sah:SaurJH1_0012 | -
METBALT-RXN | H2O + O-Succinyl-L-homoserine → NH3 + Succinate + H+ + 2-Oxobutyrate | cytosol | 2.5.1.48, 4.3.1.- | saun:SAKOR_00356 | -
Acetyl-CoA:L-homoserine O-acetyltransferase | Acetyl-CoA + L-Homoserine → O-Acetyl-L-homoserine + CoA | cytosol | 2.3.1.31 | sah:SaurJH1_0012 | -
L-Serine hydro-lyase (deaminating) | L-Serine ⇌ Dehydroalanine + H2O | cytosol | 4.3.1.17 | sau:SA2319 or sau:SA2318 | -

Subsystem: Cysteine and methionine metabolism